Mus musculus (SchroederLabWSU/ecMMU1868-TPS): Hyaluronan metabolism
Organism: Mus musculus
12 reactions and 7 genes.

reaction | equation | compartment | EC | gene rule | PMID
Beta-glucuronidase, lysosomal | H2O [lysosome] + Hyaluronan [lysosome] + 0.103049 prot_P12265 [cytoplasm] -> D-Glucuronate [lysosome] + Hyaluronan Degradation Product 1 [lysosome] | several | - | Gusb | -
Beta-N-acetylhexosaminidase, lysosomal | H2O [lysosome] + Hyaluronan Degradation Product 1 [lysosome] + 6.32164 prot_Q3THQ0 [cytoplasm] + 6.38221 prot_Q3TXR9 [cytoplasm] -> N-Acetyl-D-Glucosamine [lysosome] + Hyaluronan Biosynthesis, Precursor 1 [lysosome] | several | - | Hexa and Hexb | -
Beta-glucuronidase, lysosomal | 2 H2O [lysosome] + Hyaluronan Biosynthesis, Precursor 1 [lysosome] + 0.103049 prot_P12265 [cytoplasm] -> N-Acetyl-D-Glucosamine [lysosome] + D-Glucuronate [lysosome] | several | - | Gusb | -
Beta-N-acetylhexosaminidase, lysosomal | H2O [lysosome] + Hyaluronan Degradation Product 1 [lysosome] + 6.32164 prot_Q3THQ0 [cytoplasm] -> N-Acetyl-D-Glucosamine [lysosome] + Hyaluronan Biosynthesis, Precursor 1 [lysosome] | several | - | Hexa | -
Beta-N-acetylhexosaminidase, lysosomal | H2O [lysosome] + Hyaluronan Degradation Product 1 [lysosome] + 6.38221 prot_Q3TXR9 [cytoplasm] -> N-Acetyl-D-Glucosamine [lysosome] + Hyaluronan Biosynthesis, Precursor 1 [lysosome] | several | - | Hexb | -
Beta-glucuronidase, lysosomal | H2O [lysosome] + Hyaluronan [lysosome] + 0.0776778 prot_D3YVY7 [cytoplasm] -> D-Glucuronate [lysosome] + Hyaluronan Degradation Product 1 [lysosome] | several | - | Hyal3 | -
Hyaluronan synthase | 0.146641 prot_O08650 [cytoplasm] + Uridine-5'-Diphosphate-N-Acetyl-Alpha-D-Glucosamine [cytoplasm] + Uridine-5'-Diphosphate-Glucuronate [cytoplasm] -> 2 H+ [cytoplasm] + Hyaluronan Biosynthesis, Precursor 1 [extracellular] + 2 Uridine Diphosphate [cytoplasm] | several | - | Has3 | -
Hyaluronan synthase | Hyaluronan Biosynthesis, Precursor 1 [extracellular] + 0.146641 prot_O08650 [cytoplasm] + Uridine-5'-Diphosphate-N-Acetyl-Alpha-D-Glucosamine [cytoplasm] + Uridine-5'-Diphosphate-Glucuronate [cytoplasm] -> 2 H+ [cytoplasm] + Hyaluronan [extracellular] + 2 Uridine Diphosphate [cytoplasm] | several | - | Has3 | -
Hyaluronan synthase | Hyaluronan Biosynthesis, Precursor 1 [extracellular] + 0.151757 prot_Q05A37 [cytoplasm] + Uridine-5'-Diphosphate-N-Acetyl-Alpha-D-Glucosamine [cytoplasm] + Uridine-5'-Diphosphate-Glucuronate [cytoplasm] -> 2 H+ [cytoplasm] + Hyaluronan [extracellular] + 2 Uridine Diphosphate [cytoplasm] | several | - | Has1 | -
Hyaluronan synthase | Hyaluronan Biosynthesis, Precursor 1 [extracellular] + 0.147014 prot_P70312 [cytoplasm] + Uridine-5'-Diphosphate-N-Acetyl-Alpha-D-Glucosamine [cytoplasm] + Uridine-5'-Diphosphate-Glucuronate [cytoplasm] -> 2 H+ [cytoplasm] + Hyaluronan [extracellular] + 2 Uridine Diphosphate [cytoplasm] | several | - | Has2 | -
Hyaluronan synthase | 0.151757 prot_Q05A37 [cytoplasm] + Uridine-5'-Diphosphate-N-Acetyl-Alpha-D-Glucosamine [cytoplasm] + Uridine-5'-Diphosphate-Glucuronate [cytoplasm] -> 2 H+ [cytoplasm] + Hyaluronan Biosynthesis, Precursor 1 [extracellular] + 2 Uridine Diphosphate [cytoplasm] | several | - | Has1 | -
Hyaluronan synthase | 0.147014 prot_P70312 [cytoplasm] + Uridine-5'-Diphosphate-N-Acetyl-Alpha-D-Glucosamine [cytoplasm] + Uridine-5'-Diphosphate-Glucuronate [cytoplasm] -> 2 H+ [cytoplasm] + Hyaluronan Biosynthesis, Precursor 1 [extracellular] + 2 Uridine Diphosphate [cytoplasm] | several | - | Has2 | -

Genes: Gusb, Hyal3, Has3, Has1, Has2, Hexa, Hexb